One subsystem of KBase model GCF_000155735.2, a genome-scale metabolic model of Octadecabacter arcticus 238: 3 reactions and 5 genes.
The model file names no subsystems; reactions are grouped by the subsystem or pathway that their identifiers have in BiGG, VMH, KEGG or MetaCyc, so a group may be only a fragment of its pathway.

1. (R)-3-Hydroxybutanoate:NAD+ oxidoreductase, EC 1.1.1.30
   NAD + (R)-3-Hydroxybutanoate <=> NADH + H+ + Acetoacetate  (cytosol)
   Genes: OA238_RS09380 and OA238_RS10845
   KEGG R01361

2. succinyl-CoA:acetoacetate CoA-transferase, EC 2.8.3.5
   Succinyl-CoA + Acetoacetate <=> Succinate + Acetoacetyl-CoA  (cytosol)
   Genes: OA238_RS17410 or OA238_RS17405
   KEGG R00410

3. (S)-3-hydroxy-3-methylglutaryl-CoA acetoacetate-lyase (acetyl-CoA-forming), EC 4.1.3.4
   HMG-CoA <=> Acetyl-CoA + Acetoacetate  (cytosol)
   Genes: OA238_RS15795
   KEGG R01360

Subsystem: Synthesis and degradation of ketone bodies